Reactions with no subsystem in Pseudomonas putida KT2440 (part 4 of 4)
Subsystem of Pseudomonas_putida_KT2440_SEED_model (yw595/SEED), a genome-scale metabolic model of Pseudomonas putida KT2440. It holds 658 reactions and 445 genes.

- NADPH + H+ + UDP-N-acetylglucosamine enolpyruvate => NADP + UDP-MurNAc in the cytosol. UDP-N-acetylmuramate:NADP+ oxidoreductase (EC 1.1.1.158, 1.3.1.98), encoded by peg.1889.
- H+ [extracellular] + Cytosine [extracellular] <=> H+ [cytosol] + Cytosine [cytosol]. cytosine transport in via proton symport, encoded by (peg.3161) or (peg.3607 and peg.700) or (peg.3621 and peg.700).
- S-Dihydroorotate + Ubiquinone-8 => Orotate + Ubiquinol-8 in the cytosol. dihydoorotic acid dehydrogenase (quinone8) (EC 1.3.3.1, 1.3.5.2), encoded by peg.2075.
- H+ + Malonyl-acyl-carrierprotein- + 6-methyl-heptanoyl-ACP => CO2 + ACP + 8-methyl-3-oxo-nonanoyl-ACP in the cytosol. 6-methyl-heptanoyl-ACP:malonyl-[acyl-carrier-protein] C-acyltransferase (decarboxylating) (EC 2.3.1.0), encoded by peg.1900 and peg.4323.
- NADPH + H+ + 8-methyl-3-oxo-nonanoyl-ACP <=> NADP + 8-methyl-3-hydroxy-nonanoyl-ACP in the cytosol. 8-methyl-3-oxo-nonanoyl-ACP:NADP+ oxidoreductase (EC 1.1.1.0), encoded by (peg.1898) or (peg.2515) or (peg.2757) or (peg.574).
- 8-methyl-3-hydroxy-nonanoyl-ACP <=> H2O + 8-methyl-trans-non-2-enoyl-ACP in the cytosol. 8-methyl-3-hydroxy-nonanoyl-ACP hydro-lyase (EC 4.2.1.0), encoded by peg.1589.
- H2O [cytosol] + ATP [cytosol] + L-Methionine S-oxide [extracellular] => ADP [cytosol] + Phosphate [cytosol] + H+ [cytosol] + L-Methionine S-oxide [cytosol]. L-methionine S-oxide transport via ABC system, encoded by peg.5096.
- FADH2 + Ubiquinone-8 => FAD + Ubiquinol-8 in the cytosol. succinate dehyrdogenase, encoded by peg.4137 and peg.4138 and peg.4139 and peg.4140.
- (R)-3-Hydroxybutanoate [extracellular] <=> (R)-3-Hydroxybutanoate [cytosol]. transport of (r)-3-hydroxybutanoate [extraorganism-cytosol](passive), encoded by peg.3048.
- NAD + (R)-3-Hydroxybutanoate <=> NADH + H+ + Acetoacetate in the cytosol. (R)-3-Hydroxybutanoate:NAD+ oxidoreductase (EC 1.1.1.30), encoded by peg.3047.
- H+ [extracellular] + Acetoacetate [extracellular] <=> H+ [cytosol] + Acetoacetate [cytosol]. acetoacetate transport via proton symport, encoded by peg.3098.
- H2O + H+ + L-2-Lysophosphatidylethanolamine => Glycerophosphoethanolamine + ocdca in the cytosol. Lysophospholipase L1 (2-acylglycerophosphoethanolamine, n-C18:0) (periplasm) (EC 3.1.1.5), encoded by (peg.4490) or (peg.5092).
- (S)-Hydroxyhexanoyl-CoA <=> H2O + (2E)-Hexenoyl-CoA in the cytosol. (S)-Hydroxyhexanoyl-CoA hydro-lyase (EC 4.2.1.17), encoded by (peg.1400) or (peg.2027) or (peg.2115) or (peg.3688) or (peg.3694).
- NADH + H+ + (2E)-Hexenoyl-CoA => NAD + Hexanoyl-CoA in the cytosol. acyl-CoA dehydrogenase (hexanoyl-CoA) (EC 1.3.99.3), encoded by (peg.1878) or (peg.2195) or (peg.3459) or (peg.3604) or (peg.3687).
- NAD + NADPH <=> NADH + NADP in the cytosol. NADPH:NAD+ oxidoreductase (B-specific) (EC 1.6.1.2), encoded by (peg.155 and peg.5353 and peg.5354) or (peg.2130).
- ATP + CoA + Propionate <=> ADP + Phosphate + Propionyl-CoA in the cytosol. Propanoate:CoA ligase (ADP-forming) (EC 6.2.1.13), encoded by (peg.2330 and peg.4428) or (peg.2330 and peg.4641).
- H2O [cytosol] + ATP [cytosol] + gly-asp-L [extracellular] => ADP [cytosol] + Phosphate [cytosol] + H+ [cytosol] + gly-asp-L [cytosol]. Dipeptide transport via ABC system (gly-asp) (EC 3.6.3.23), encoded by (peg.4096) or (peg.5214) or (peg.869 and peg.870 and peg.871 and peg.872 and peg.873 and peg.875 and peg.876).
- H2O [cytosol] + ATP [cytosol] + L-Cysteate [extracellular] => ADP [cytosol] + Phosphate [cytosol] + H+ [cytosol] + L-Cysteate [cytosol]. cysteate transport via ABC system, encoded by (peg.207) or (peg.235 and peg.237 and peg.238).
- H2O [cytosol] + ATP [cytosol] + Hg2+ [cytosol] => ADP [cytosol] + Phosphate [cytosol] + H+ [cytosol] + Hg2+ [extracellular]. Mercury (Hg+2) ABC transporter, encoded by (peg.41) or (peg.5070) or (peg.5533) or (peg.579).
- H2O [cytosol] + ATP [cytosol] + L-Arginine [extracellular] => ADP [cytosol] + Phosphate [cytosol] + L-Arginine [cytosol] + H+ [cytosol]. L-Arginine-ABC transport (EC 3.6.3.21, 3.A.1.3.-), encoded by peg.278.
- L-Arginine [extracellular] + Ornithine [cytosol] <=> L-Arginine [cytosol] + Ornithine [extracellular]. arginine/ornithine antiporter, encoded by peg.993 and peg.994.
- 24 UDP-N-acetylglucosamine + Isoheptadecanoyllipoteichoic acid (n=24), linked, unsubstituted <=> 24 UDP + Isoheptadecanoyllipoteichoic acid (n=24), linked, N-acetyl-D-glucosamine in the cytosol. isoheptadecanoyl-lipoteichoic acid synthesis (n=24), linked, N-acetylglucosamine substituted (EC 2.7.8.-), encoded by peg.1789.
- H2O [cytosol] + ATP [cytosol] + butanesulfonate [extracellular] => ADP [cytosol] + Phosphate [cytosol] + H+ [cytosol] + butanesulfonate [cytosol]. butanesulfonate transport via ABC system, encoded by (peg.207) or (peg.235 and peg.237 and peg.238).
- ATP + GTP <=> AMP + Guanosine 5'-triphosphate,3'-diphosphate in the cytosol. ATP:GTP 3'-pyrophosphotransferase (EC 2.7.6.5), encoded by (peg.1643) or (peg.5233).
- H+ + Malonyl-acyl-carrierprotein- + 10-methyl-undecanoyl-ACP => CO2 + ACP + 12-methyl-3-oxo-tridecanoyl-ACP in the cytosol. 10-methyl-undecanoyl-ACP:malonyl-[acyl-carrier-protein] C-acyltransferase (decarboxylating) (EC 2.3.1.0), encoded by peg.1900 and peg.4323.
- NADPH + H+ + 12-methyl-3-oxo-tridecanoyl-ACP <=> NADP + 12-methyl-3-hydroxy-tridecanoyl-ACP in the cytosol. 12-methyl-3-oxo-tridecanoyl-ACP:NADP+ oxidoreductase (EC 1.1.1.0), encoded by (peg.1898) or (peg.2515) or (peg.2757) or (peg.574).
- 12-methyl-3-hydroxy-tridecanoyl-ACP <=> H2O + 12-methyl-trans-tridec-2-enoyl-ACP in the cytosol. 12-methyl-3-hydroxy-tridecanoyl-ACP hydro-lyase (EC 4.2.1.0), encoded by peg.1589.
- H+ [extracellular] + D-Mucic acid [extracellular] <=> H+ [cytosol] + D-Mucic acid [cytosol]. galactarate transport in via proton symport (EC 2.A.3.1.-), encoded by (peg.2811) or (peg.3566).
- H2O [cytosol] + ATP [cytosol] + hexanesulfonate [extracellular] => ADP [cytosol] + Phosphate [cytosol] + H+ [cytosol] + hexanesulfonate [cytosol]. hexanesulfonate transport via ABC system, encoded by (peg.207) or (peg.235 and peg.237 and peg.238).
- H+ [extracellular] + D-Galacturonate [extracellular] <=> H+ [cytosol] + D-Galacturonate [cytosol]. galacturonate transport in via proton symport (EC 2.A.1.14.-), encoded by (peg.1697) or (peg.2578).
- H+ [extracellular] + L-Lactate [extracellular] <=> H+ [cytosol] + L-Lactate [cytosol]. L-lactate reversible transport via proton symport, encoded by peg.4673.
- NADP + Protein dithiol <=> NADPH + H+ + Protein disulfide in the cytosol. NADPH:protein-disulfide oxidoreductase (EC 1.8.1.8), encoded by (peg.4181) or (peg.554).
- ATP + NH3 + Undecaprenyl-diphospho-N-acetylmuramoyl-(N-acetylglucosamine)-L-alanyl-D-glutamyl-L-lysyl-D-alanyl-D-alanine => ADP + Phosphate + H+ + Undecaprenyl-diphospho-N-acetylmuramoyl-(N-acetylglucosamine)-L-alanyl-D-glutaminyl-L-lysyl-D-alanyl-D-alanine in the cytosol. Undecaprenyl-diphospho-N-acetylmuramoyl-(N-acetylglucosamine)- (EC 6.3.1.2), encoded by peg.4977.
- H2O [cytosol] + ATP [cytosol] + L-alanylglycine [extracellular] => ADP [cytosol] + Phosphate [cytosol] + H+ [cytosol] + L-alanylglycine [cytosol]. Dipeptide transport via ABC system (ala-gly) (EC 3.6.3.23, 3.A.1.5.-), encoded by (peg.4096) or (peg.5214) or (peg.869 and peg.870 and peg.871 and peg.872 and peg.873 and peg.875 and peg.876).
- H2O [cytosol] + ATP [cytosol] + MOPS [extracellular] => ADP [cytosol] + Phosphate [cytosol] + H+ [cytosol] + MOPS [cytosol]. MOPS transport via ABC system, encoded by (peg.207) or (peg.235 and peg.237 and peg.238).
- H+ + Malonyl-acyl-carrierprotein- + 8-methyl-nonanoyl-ACP => CO2 + ACP + 10-methyl-3-oxo-undecanoyl-ACP in the cytosol. 8-methyl-nonanoyl-ACP:malonyl-[acyl-carrier-protein] C-acyltransferase (decarboxylating) (EC 2.3.1.0), encoded by peg.1900 and peg.4323.
- NADPH + H+ + 10-methyl-3-oxo-undecanoyl-ACP <=> NADP + 10-methyl-3-hydroxy-undecanoyl-ACP in the cytosol. 10-methyl-3-oxo-undecanoyl-ACP:NADP+ oxidoreductase (EC 1.1.1.0), encoded by (peg.1898) or (peg.2515) or (peg.2757) or (peg.574).
- 10-methyl-3-hydroxy-undecanoyl-ACP <=> H2O + 10-methyl-trans-undec-2-enoyl-ACP in the cytosol. 10-methyl-3-hydroxy-undecanoyl-ACP hydro-lyase (EC 4.2.1.0), encoded by peg.1589.
- (S)-Hydroxydecanoyl-CoA <=> H2O + (2E)-Decenoyl-CoA in the cytosol. (S)-Hydroxydecanoyl-CoA hydro-lyase (EC 4.2.1.17), encoded by (peg.1400) or (peg.2027) or (peg.2115) or (peg.3688) or (peg.3694).
- NADH + H+ + (2E)-Decenoyl-CoA => NAD + Decanoyl-CoA in the cytosol. acyl-CoA dehydrogenase (decanoyl-CoA) (EC 1.3.99.3), encoded by (peg.1878) or (peg.2195) or (peg.3459) or (peg.3604) or (peg.3687).
- H2O + 4-(Phosphonooxy)-threonine => Phosphate + H+ + 4-Hydroxy-L-threonine in the cytosol. O-Phospho-4-hydroxy-L-threonine phospho-lyase (adding water) (EC 4.2.3.1), encoded by (peg.1459) or (peg.653).
- H2O + 4-Guanidinobutanamide => NH3 + 4-Guanidinobutanoate in the cytosol. 4-Guanidinobutanamide amidohydrolase (EC 3.5.1.4), encoded by peg.3806.
- H2O + Guanosine 3',5'-bis(diphosphate) => PPi + GDP in the cytosol. Guanosine-3',5'-bis(diphosphate) 3'-pyrophosphohydrolase (EC 3.1.7.2), encoded by peg.2428 and peg.5233.
- H2O [cytosol] + ATP [cytosol] + Cbl [extracellular] => ADP [cytosol] + Phosphate [cytosol] + H+ [cytosol] + Cbl [cytosol]. Cob(1)alamin transport via ABC system (EC 3.6.3.33), encoded by peg.3302.
- H+ [extracellular] + Thiamin [extracellular] => H+ [cytosol] + Thiamin [cytosol]. Thiamine transport in via proton symport, encoded by (peg.3607 and peg.700) or (peg.3621 and peg.700).
- ATP + Thiamin <=> AMP + TPP in the cytosol. ATP:thiamin pyrophosphotransferase (EC 2.7.6.2), encoded by GAPFILLING.
- H2O + H+ + 2-Phenylacetamide <=> NH3 + PACT in the cytosol. 2-phenylacetamide amidohydrolase (EC 3.5.1.4), encoded by peg.3806.
- ATP + CoA + PACT => PPi + AMP + Phenylacetyl-CoA in the cytosol. Phenylacetate:CoA ligase (EC 6.2.1.30), encoded by peg.3252.
- 0.5 O2 [cytosol] + 2.5 H+ [cytosol] + Ubiquinol-8 [cytosol] => H2O [cytosol] + 2.5 H+ [extracellular] + Ubiquinone-8 [cytosol]. cytochrome oxidase bo3 (ubiquinol-8: 2.5 protons), encoded by (peg.1307 and peg.1308) or (peg.4140) or (peg.803 and peg.804 and peg.805 and peg.806).
- L-Tryptophan [extracellular] + H+ [extracellular] <=> L-Tryptophan [cytosol] + H+ [cytosol]. L-tryptophan transport in via proton symport (EC 2.A.3.1.-), encoded by (peg.4436) or (peg.918).
- 0.5 O2 [cytosol] + 6 H+ [cytosol] + 2 Cytochrome c2+ [cytosol] <=> H2O [cytosol] + 4 H+ [extracellular] + 2 Cytochrome c3+ [cytosol]. cytochrome-c oxidase (H+/e- = 2) (EC 1.9.3.1), encoded by peg.103 and peg.104 and peg.106.
- H2O [cytosol] + ATP [cytosol] + H2S2O3 [extracellular] => ADP [cytosol] + Phosphate [cytosol] + H+ [cytosol] + H2S2O3 [cytosol]. Thiosulfate-ABC transport (EC 3.6.3.25, 7.3.2.d), encoded by (peg.5099) or (peg.5102).
- H2O [cytosol] + ATP [cytosol] + Gly-Met [extracellular] => ADP [cytosol] + Phosphate [cytosol] + H+ [cytosol] + Gly-Met [cytosol]. Dipeptide transport via ABC system (gly-met) (EC 3.6.3.23, 3.A.1.5.-), encoded by (peg.4096) or (peg.5214) or (peg.869 and peg.870 and peg.871 and peg.872 and peg.873 and peg.875 and peg.876).
- H+ [extracellular] + Uracil [extracellular] <=> H+ [cytosol] + Uracil [cytosol]. Uracil ion-coupled transport (EC 2.A.40.-.-), encoded by (peg.3607 and peg.700) or (peg.3621 and peg.700) or (peg.736).
- UDP-N-acetylglucosamine <=> UDP-N-acetyl-D-galactosamine in the cytosol. UDP-N-acetyl-D-glucosamine 4-epimerase (EC 5.1.3.7), encoded by (peg.1161) or (peg.1788) or (peg.3103) or (peg.495).
- NAD + (S)-Hydroxyhexanoyl-CoA <=> NADH + H+ + 3-Oxohexanoyl-CoA in the cytosol. (S)-Hydroxyhexanoyl-CoA:NAD+ oxidoreductase (EC 1.1.1.35), encoded by (peg.2027) or (peg.2115) or (peg.299).
- H2O [cytosol] + ATP [cytosol] + Ala-His [extracellular] => ADP [cytosol] + Phosphate [cytosol] + H+ [cytosol] + Ala-His [cytosol]. Dipeptide transport via ABC system (ala-his) (EC 3.6.3.23, 3.A.1.5.-), encoded by (peg.4096) or (peg.5214) or (peg.869 and peg.870 and peg.871 and peg.872 and peg.873 and peg.875 and peg.876).
- 24 UDP-N-acetylglucosamine + Anteisopentadecanoyllipoteichoic acid (n=24), linked, unsubstituted <=> 24 UDP + Anteisopentadecanoyllipoteichoic acid (n=24), linked, N-acetyl-D-glucosamine in the cytosol. anteisopentadecanoyl-lipoteichoic acid synthesis (n=24), linked, N-acetylglucosamine substituted (EC 2.7.8.-), encoded by peg.1789.
- (S)-3-Hydroxyhexadecanoyl-CoA <=> H2O + (2E)-Hexadecenoyl-CoA in the cytosol. (S)-3-Hydroxyhexadecanoyl-CoA hydro-lyase (EC 4.2.1.17), encoded by (peg.1400) or (peg.2027) or (peg.2115) or (peg.3688) or (peg.3694).
- NADH + H+ + (2E)-Hexadecenoyl-CoA => NAD + Palmitoyl-CoA in the cytosol. acyl-CoA dehydrogenase (hexadecanoyl-CoA) (EC 1.3.99.3), encoded by (peg.1878) or (peg.2195) or (peg.3459) or (peg.3604) or (peg.3687).
- Nicotinamide ribonucleotide [extracellular] <=> Nicotinamide ribonucleotide [cytosol]. NMN permease, encoded by peg.2834.
- ATP + Nicotinamide ribonucleotide <=> NAD + PPi in the cytosol. ATP:nicotinamide-nucleotide adenylyltransferase (EC 2.7.7.18), encoded by peg.4745.
- H2O + Nicotinamide ribonucleotide => Phosphate + H+ + N-Ribosylnicotinamide in the cytosol. Nicotinamide ribonucleotide phosphohydrolase (EC 3.1.3.5), encoded by (peg.1402) or (peg.2506).
- Phosphate + N-Ribosylnicotinamide <=> Nicotinamide + Ribose 1-phosphate in the cytosol. N-Ribosylnicotinamide:orthophosphate ribosyltransferase (EC 2.4.2.1), encoded by peg.5089.
- Phosphate + Nicotinate D-ribonucleoside <=> Niacin + Ribose 1-phosphate in the cytosol. Nicotinate D-ribonucleoside:orthophosphate ribosyltransferase (EC 2.4.2.1), encoded by peg.5089.
- H2O [cytosol] + ATP [cytosol] + Gly-Leu [extracellular] => ADP [cytosol] + Phosphate [cytosol] + Gly-Leu [cytosol]. Gly-Leu ABC transporters (EC 3.A.1.5.-), encoded by (peg.4096) or (peg.5214) or (peg.869 and peg.870 and peg.871 and peg.872 and peg.873 and peg.875 and peg.876).
- H2O [cytosol] + ATP [cytosol] + L-Aspartate [extracellular] => ADP [cytosol] + Phosphate [cytosol] + L-Aspartate [cytosol] + H+ [cytosol]. L-Aspartate-ABC transport (EC 3.6.3.21), encoded by peg.1059 and peg.1060 and peg.1061 and peg.1062.
- H2O + Benzamide => NH3 + Benzoate in the cytosol. Acylamide aminohydrolase (EC 3.5.1.4), encoded by peg.3806.
- FAD + Butyryl-CoA <=> Crotonyl-CoA + FADH2 in the cytosol. Butanoyl-CoA:oxygen 2-oxidoreductase (EC 1.3.3.6), encoded by peg.4020.
- H2O [cytosol] + ATP [cytosol] + Pb [cytosol] => ADP [cytosol] + Phosphate [cytosol] + H+ [cytosol] + Pb [extracellular]. Lead (Pb+2) ABC transporter, encoded by (peg.41) or (peg.5070) or (peg.5533) or (peg.579).
- H+ [extracellular] + Aminoethanol [extracellular] => H+ [cytosol] + Aminoethanol [cytosol]. ethanolamine transport in/out via proton symport (EC 2.A.3.5.-), encoded by peg.537.
- H2O [cytosol] + ATP [cytosol] + ala-L-asp-L [extracellular] => ADP [cytosol] + Phosphate [cytosol] + H+ [cytosol] + ala-L-asp-L [cytosol]. Dipeptide transport via ABC system (ala-asp) (EC 3.6.3.23, 3.A.1.5.-), encoded by (peg.4096) or (peg.5214) or (peg.869 and peg.870 and peg.871 and peg.872 and peg.873 and peg.875 and peg.876).
- H2O + Acetamide => NH3 + Acetate in the cytosol. Acetamide amidohydrolase (EC 3.5.1.4), encoded by peg.3806.
- 24 UDP-N-acetylglucosamine + Isohexadecanoyllipoteichoic acid (n=24), linked, unsubstituted <=> 24 UDP + Isohexadecanoyllipoteichoic acid (n=24), linked, N-acetyl-D-glucosamine in the cytosol. isohexadecanoyl-lipoteichoic acid synthesis (n=24), linked, N-acetylglucosamine substituted (EC 2.7.8.-), encoded by peg.1789.
- H2O [extracellular] + D-Glucose [extracellular] + Ubiquinone-8 [cytosol] => H+ [extracellular] + GLCN [extracellular] + Ubiquinol-8 [cytosol]. Glucose dehydrogenase (ubiquinone-8 as acceptor), encoded by (peg.1432) or (peg.2177).
- 24 UDP-N-acetylglucosamine + Stearoyllipoteichoic acid (n=24), linked, unsubstituted <=> 24 UDP + Stearoyllipoteichoic acid (n=24), linked, N-acetyl-D-glucosamine in the cytosol. stearoyl-lipoteichoic acid synthesis (n=24), linked, N-acetylglucosamine substituted (EC 2.7.8.-), encoded by peg.1789.
- ATP + CoA + H+ + fa6 => PPi + AMP + fa6coa in the cytosol. FACOAL160(ISO) (EC 6.2.1.3), encoded by (peg.2018) or (peg.2683) or (peg.2740) or (peg.3426) or (peg.4019) or (peg.4488 and peg.4489).
- H+ [extracellular] + D-Alanine [extracellular] <=> H+ [cytosol] + D-Alanine [cytosol]. D-alanine transport in via proton symport (EC 2.A.3.1.-), encoded by peg.4775.
- ATP + 2 D-Alanine => ADP + Phosphate + H+ + Ala-Ala in the cytosol. D-AlanineD-Alanine ligase (ADP-forming) (EC 6.3.2.4), encoded by (peg.1328) or (peg.4291).
- ATP + Ala-Ala + UDP-N-acetylmuramoyl-L-alanyl-D-gamma-glutamyl-meso-2-6-diaminopimelate => ADP + Phosphate + H+ + UDP-N-acetylmuramoyl-L-alanyl-D-glutamyl-6-carboxy-L-lysyl-D-alanyl- D-alanine in the cytosol. UDP-N-acetylmuramoyl-L-alanyl-D-glutamyl-meso-2,6- (EC 6.3.2.15), encoded by peg.1322.
- H2O [cytosol] + ATP [cytosol] + L-Proline [extracellular] => ADP [cytosol] + Phosphate [cytosol] + H+ [cytosol] + L-Proline [cytosol]. L-Proline-ABC transport (EC 3.6.3.22), encoded by (peg.2748) or (peg.293) or (peg.76).
- H2O [cytosol] + ATP [cytosol] + Gly-Phe [extracellular] => ADP [cytosol] + Phosphate [cytosol] + Gly-Phe [cytosol]. Gly-Phe ABC transporters (EC 3.A.1.5.-), encoded by (peg.4096) or (peg.5214) or (peg.869 and peg.870 and peg.871 and peg.872 and peg.873 and peg.875 and peg.876).
- Urea [extracellular] <=> Urea [cytosol]. Urea transport via facilitate diffusion, encoded by peg.4248.
- H2O + AppppA => 2 ADP in the cytosol. P1,P4-Bis(5'-nucleosyl)-tetraphosphate nucleotidebisphosphohydrolase (EC 3.6.1.41), encoded by peg.396.
- (S)-3-Hydroxydodecanoyl-CoA <=> H2O + (2E)-Dodecenoyl-CoA in the cytosol. (S)-3-Hydroxydodecanoyl-CoA hydro-lyase (EC 4.2.1.17), encoded by (peg.1400) or (peg.2027) or (peg.2115) or (peg.3688) or (peg.3694).
- NADH + H+ + (2E)-Dodecenoyl-CoA => NAD + Lauroyl-CoA in the cytosol. acyl-CoA dehydrogenase (dodecanoyl-CoA) (EC 1.3.99.3), encoded by (peg.1878) or (peg.2195) or (peg.3459) or (peg.3604) or (peg.3687).
- H2O [cytosol] + ATP [cytosol] + Putrescine [extracellular] => ADP [cytosol] + Phosphate [cytosol] + H+ [cytosol] + Putrescine [cytosol]. Putrescine-ABC transport (EC 3.6.3.31), encoded by (peg.1470 and peg.1471 and peg.1472 and peg.1474 and peg.2174) or (peg.1470 and peg.1471 and peg.1472 and peg.1474 and peg.3121) or (peg.1470 and peg.1471 and peg.1472 and peg.1474 and peg.5108 and peg.5109 and peg.5110 and peg.5111 and peg.5112) or (peg.2174 and peg.407 and peg.408 and peg.409 and peg.410) or (peg.3121 and peg.407 and peg.408 and peg.409 and peg.410) or (peg.407 and peg.408 and peg.409 and peg.410 and peg.5108 and peg.5109 and peg.5110 and peg.5111 and peg.5112).
- H2O [cytosol] + ATP [cytosol] + Vitamin B12r [extracellular] => ADP [cytosol] + Phosphate [cytosol] + H+ [cytosol] + Vitamin B12r [cytosol]. Cobalamin uptake in via ABC transport (EC 3.6.3.33), encoded by peg.517.
- (S)-Hydroxyoctanoyl-CoA <=> H2O + (2E)-Octenoyl-CoA in the cytosol. (S)-Hydroxyoctanoyl-CoA hydro-lyase (EC 4.2.1.17), encoded by (peg.1400) or (peg.2027) or (peg.2115) or (peg.3688) or (peg.3694).
- NADH + H+ + (2E)-Octenoyl-CoA => NAD + Octanoyl-CoA in the cytosol. acyl-CoA dehydrogenase (octanoyl-CoA) (EC 1.3.99.3), encoded by (peg.1878) or (peg.2195) or (peg.3459) or (peg.3604) or (peg.3687).
- O2 + S-Dihydroorotate => H2O2 + Orotate in the cytosol. (S)-Dihydroorotate:oxygen oxidoreductase (EC 1.3.3.1), encoded by peg.2075.
- NAD + (S)-3-Hydroxytetradecanoyl-CoA <=> NADH + H+ + 3-Oxotetradecanoyl-CoA in the cytosol. (S)-3-Hydroxytetradecanoyl-CoA:NAD+ oxidoreductase (EC 1.1.1.35), encoded by (peg.2027) or (peg.2115) or (peg.299).
- H2O [cytosol] + ATP [cytosol] + ala-L-Thr-L [extracellular] => ADP [cytosol] + Phosphate [cytosol] + H+ [cytosol] + ala-L-Thr-L [cytosol]. Dipeptide transport via ABC system (ala-thr) (EC 3.A.1.5.-), encoded by (peg.4096) or (peg.5214) or (peg.869 and peg.870 and peg.871 and peg.872 and peg.873 and peg.875 and peg.876).
- H2O [cytosol] + ATP [cytosol] + D-Methionine [extracellular] => ADP [cytosol] + Phosphate [cytosol] + H+ [cytosol] + D-Methionine [cytosol]. D-Methionine-ABC transport (EC 7.4.2.j), encoded by peg.5096 and peg.113 and peg.217 and peg.114 and peg.112 and peg.219.
- H2O [cytosol] + ATP [cytosol] + gly-pro-L [extracellular] => ADP [cytosol] + Phosphate [cytosol] + H+ [cytosol] + gly-pro-L [cytosol]. Dipeptide transport via ABC system (gly-pro-L) (EC 3.A.1.5.-), encoded by (peg.4096) or (peg.5214) or (peg.869 and peg.870 and peg.871 and peg.872 and peg.873 and peg.875 and peg.876).
- H2O + gly-pro-L => Glycine + H+ + L-Proline in the cytosol. aminopeptidase, encoded by (peg.1577) or (peg.1997) or (peg.971).
- H+ [extracellular] + Allantoin [extracellular] <=> H+ [cytosol] + Allantoin [cytosol]. allantoin transport in via proton symport, encoded by (peg.3607 and peg.700) or (peg.3621 and peg.700).
- ITP + Cytidine <=> CMP + IDP in the cytosol. ITP:cytidine 5'-phosphotransferase (EC 2.7.1.48), encoded by peg.1757.
- H2O + Nicotinate ribonucleotide => Phosphate + H+ + Nicotinate D-ribonucleoside in the cytosol. Nicotinate D-ribonucleotide phosphohydrolase (EC 3.1.3.5), encoded by (peg.1402) or (peg.2506).
- H2O [cytosol] + ATP [cytosol] + L-Glutamate [extracellular] => ADP [cytosol] + Phosphate [cytosol] + L-Glutamate [cytosol] + H+ [cytosol]. L-Glutamate-ABC transport (EC 3.6.3.21), encoded by peg.1059 and peg.1060 and peg.1061 and peg.1062.
- H2O + PPi => 2 Phosphate + 2 H+ in the cytosol. Pyrophosphate phosphohydrolase (EC 3.6.1.1), encoded by peg.531.
- 24 UDP-N-acetylglucosamine + Isopentadecanoyllipoteichoic acid (n=24), linked, unsubstituted <=> 24 UDP + Isopentadecanoyllipoteichoic acid (n=24), linked, N-acetyl-D-glucosamine in the cytosol. isopentadecanoyl-lipoteichoic acid synthesis (n=24), linked, N-acetylglucosamine substituted (EC 2.7.8.-), encoded by peg.1789.
- Phosphate [cytosol] + H+ [cytosol] => Phosphate [extracellular] + H+ [extracellular]. PIt6 (EC 2.A.20.-.-), encoded by (peg.1362) or (peg.2632) or (peg.4053) or (peg.5258).
- H2O [cytosol] + ATP [cytosol] + Taurine [extracellular] => ADP [cytosol] + Phosphate [cytosol] + H+ [cytosol] + Taurine [cytosol]. Taurine-ABC transport (EC 3.6.3.36, 3.A.1.17.-), encoded by (peg.170 and peg.171) or (peg.207) or (peg.229 and peg.230 and peg.231) or (peg.235 and peg.237 and peg.238) or (peg.3190) or (peg.3201).
- O2 + 2-Oxoglutarate + Taurine => CO2 + Succinate + Sulfite + Aminoacetaldehyde in the cytosol. Taurine, 2-oxoglutarate:O2 oxidoreductase (sulfite-forming) (EC 1.14.11.17), encoded by (peg.168) or (peg.228).
- H2O [cytosol] + ATP [cytosol] + Ala-Gln [extracellular] => ADP [cytosol] + Phosphate [cytosol] + H+ [cytosol] + Ala-Gln [cytosol]. Dipeptide transport via ABC system (ala-gln) (EC 3.6.3.23, 3.A.1.5.-), encoded by (peg.4096) or (peg.5214) or (peg.869 and peg.870 and peg.871 and peg.872 and peg.873 and peg.875 and peg.876).
- H2O [cytosol] + ATP [cytosol] + L-Isoleucine [extracellular] => ADP [cytosol] + Phosphate [cytosol] + H+ [cytosol] + L-Isoleucine [cytosol]. L-Isoleucine-ABC transport (EC 3.6.3.22), encoded by peg.4798 and peg.4799 and peg.4800 and peg.4801 and peg.4802.
- H2O + Acrylamide => NH3 + Acrylate in the cytosol. AMID5 (EC 3.5.1.4), encoded by peg.3806.
- H2O + ATP => ADP + Phosphate + H+ in the cytosol. ATP phosphohydrolase (protein-secreting) (EC 3.6.1.3), spontaneous (no gene).
- H+ + 2-isopropyl-3-oxosuccinate => CO2 + 4MOP in the cytosol. 2-Oxo-4-methyl-3-carboxypentanoate decarboxylation, spontaneous (no gene).
- H2O + 5-Hydroxyisourate => CO2 + (R)-Allantoin in the cytosol. rxn04132, spontaneous (no gene).
- H2O + 5-Hydroxyisourate => CO2 + Allantoin in the cytosol. rxn04133, spontaneous (no gene).
- H2O [cytosol] => H2O [extracellular]. H2Ot5, spontaneous (no gene).
- CO2 [extracellular] <=> CO2 [cytosol]. CO2 transport via diffusion, spontaneous (no gene).
- O2 [extracellular] <=> O2 [cytosol]. O2 transport via diffusion, spontaneous (no gene).
- L-Glutamate5-semialdehyde => H2O + H+ + 1-Pyrroline-5-carboxylate in the cytosol. L-glutamate 5-semialdehyde dehydratase (spontaneous), spontaneous (no gene).
- H+ + 2-Amino-3-oxo-4-phosphonooxybutyrate => CO2 + 3-Amino-2-oxopropyl phosphate in the cytosol. rxn05116, spontaneous (no gene).
- L-2-Amino-6-oxopimelate => H2O + H+ + tetrahydrodipicolinate in the cytosol. rxn03012 (EC 3.5.99.-), spontaneous (no gene).
- 2 H+ + Carbamate <=> CO2 + NH3 in the cytosol. carbamate hydro-lyase (EC 4.2.1.104), spontaneous (no gene).
- H+ + L-2-Amino-acetoacetate => CO2 + Aminoacetone in the cytosol. L-2-amino-3-oxobutanoate decarboxylation (spontaneous), spontaneous (no gene).
- H+ + 5-Hydroxy-2-oxo-4-ureido-2,5-dihydro-1H-imidazole-5-carboxylate => CO2 + (R)-Allantoin in the cytosol. rxn04457, spontaneous (no gene).
- H+ + 5-Hydroxy-2-oxo-4-ureido-2,5-dihydro-1H-imidazole-5-carboxylate => CO2 + Allantoin in the cytosol. rxn04456 (EC 4.1.1.-), spontaneous (no gene).
- 2-Aminoadipate 6-semialdehyde => H2O + H+ + delta1-Piperideine-6-L-carboxylate in the cytosol. 2-Aminoadipate 6-semialdehyde (EC 1.4.1.18), spontaneous (no gene).
- 2-Oxo-6-aminocaproate => H2O + H+ + delta1-Piperideine-2-carboxylate in the cytosol. 6-Amino-2-oxohexanoate cyclation, spontaneous (no gene).
- Cl- [extracellular] <=> Cl- [cytosol]. chlorideion transport out via diffusion, encoded by UNIVERSAL.
- H2O [cytosol] + ATP [cytosol] + Mg_Mg [extracellular] => ADP [cytosol] + Phosphate [cytosol] + H+ [cytosol] + Mg_Mg [cytosol]. magnesium transport via ABC system (EC 3.6.3.2, 7.2.2.m), encoded by UNIVERSAL.
- H2O [cytosol] + ATP [cytosol] + fe3 [extracellular] => ADP [cytosol] + Phosphate [cytosol] + H+ [cytosol] + fe3 [cytosol]. Fe3+-ABC transport (EC 3.6.3.30, 7.2.2.e), encoded by UNIVERSAL.
- O2 + 4 H+ + 4 Fe2+ <=> 2 H2O + 4 fe3 in the cytosol. Fe(II):oxygen oxidoreductase (EC 1.16.3.1), encoded by peg.1200.
- H2O [cytosol] + ATP [cytosol] + Fe2+ [extracellular] => ADP [cytosol] + Phosphate [cytosol] + H+ [cytosol] + Fe2+ [cytosol]. iron (II) transport via ABC system, encoded by UNIVERSAL.
- ADP-D-glycero-D-manno-heptose <=> ADP-L-glycero-D-manno-heptose in the cytosol. ADP-D-glycero-D-manno-heptose 6-epimerase (EC 5.1.3.20), encoded by INITIALGAPFILLING.
- ADP-L-glycero-D-manno-heptose + heptosyl-kdo2-lipidA <=> ADP + heptosyl-heptosyl-kdo2-lipidA in the cytosol. heptosyltransferase II (LPS core synthesis) (EC 2.4.1.-), encoded by peg.338.
- ATP + heptosyl-heptosyl-kdo2-lipidA <=> ADP + phospho-heptosyl-heptosyl-kdo2-lipidA in the cytosol. LPS heptose kinase I (LPS core synthesis) (EC 2.7.-.-), encoded by peg.341.
- ADP-L-glycero-D-manno-heptose + phospho-heptosyl-heptosyl-kdo2-lipidA <=> ADP + heptosyl-phospho-heptosyl-heptosyl-kdo2-lipidA in the cytosol. heptosyltransferase III (LPS core synthesis) (EC 2.4.1.-), encoded by INITIALGAPFILLING.
- ATP + heptosyl-phospho-heptosyl-heptosyl-kdo2-lipidA <=> ADP + phospho-heptosyl-phospho-heptosyl-heptosyl-kdo2-lipidA in the cytosol. LPS heptose kinase II (LPS core synthesis), encoded by INITIALGAPFILLING.
- CMP-KDO + phospho-heptosyl-phospho-heptosyl-heptosyl-kdo2-lipidA <=> CMP + kdo-phospho-heptosyl-phospho-heptosyl-heptosyl-kdo2-lipidA in the cytosol. 3-deoxy-D-manno-octulosonic acid transferase III (LPS core biosynthesis), encoded by peg.2990.
- kdo2-lipid a + ADP-L-glycero-D-manno-heptose <=> ADP + heptosyl-kdo2-lipidA in the cytosol. heptosyltransferase I (LPS core synthesis) (EC 2.4.1.-), encoded by peg.339.
- Lauroyl-KDO2-lipid IV(A) + Myristoyl-ACP => kdo2-lipid a + ACP in the cytosol. Endotoxin Synthesis (myristoyl transferase) (EC 2.3.1.-), encoded by INITIALGAPFILLING.
- Chorismate <=> Isochorismate in the cytosol. Chorismate hydroxymutase (EC 5.4.4.2), encoded by GAPFILLING.
- 2-Oxoglutarate + H+ + Isochorismate => CO2 + 2-Succinyl-5-enolpyruvyl-6-hydroxy-3-cyclohexene-1-carboxylate in the cytosol. 2-succinyl-5-enolpyruvyl-6-hydroxy-3-cyclohexene-1-carboxylate (EC 2.2.1.9), encoded by GAPFILLING.
- 2-Succinyl-5-enolpyruvyl-6-hydroxy-3-cyclohexene-1-carboxylate => Pyruvate + SHCHC in the cytosol. 2-succinyl-6-hydroxy-2,4-cyclohexadiene-1-carboxylate synthase (EC 4.2.99.20), encoded by GAPFILLING.
- SHCHC => H2O + Succinylbenzoate in the cytosol. O-succinylbenzoate-CoA synthase (EC 4.2.1.-), encoded by GAPFILLING.
- ATP + CoA + H+ + Succinylbenzoate => PPi + AMP + Succinylbenzoyl-CoA in the cytosol. O-Succinylbenzoate:CoA ligase (AMP-forming) (EC 6.2.1.26), encoded by GAPFILLING.
- Succinylbenzoyl-CoA => CoA + 1-4-Dihydroxy-2-naphthoate in the cytosol. O-Succinylbenzoyl-CoA 1,4-dihydroxy-2-naphthoate-lyase (EC 4.1.3.36), encoded by GAPFILLING.
- 3 H2O + 7,8-Dihydroneopterin 3'-triphosphate => 3 Phosphate + 3 H+ + Dihydroneopterin in the cytosol. 2-Amino-4-hydroxy-6-(erythro-1,2,3-trihydroxypropyl) (EC 3.1.3.1), encoded by GAPFILLING.
- H2O + 5-Amino-6--5-phosphoribitylaminouracil => Phosphate + H+ + 4--1-D-Ribitylamino-5-aminouracil in the cytosol. pyrimidine phosphatase (EC 3.1.3.-), encoded by GAPFILLING.
- H2O [cytosol] + ATP [cytosol] + Mn2+ [extracellular] => ADP [cytosol] + Phosphate [cytosol] + Mn2+ [cytosol] + H+ [cytosol]. Manganese-ABC transport (EC 3.6.3.35, 3.A.1.15.-, 7.2.2.c), encoded by GAPFILLING.
- H2O [cytosol] + ATP [cytosol] + Co2+ [extracellular] => ADP [cytosol] + Phosphate [cytosol] + H+ [cytosol] + Co2+ [cytosol]. Cobalt-ABC transport, encoded by GAPFILLING.
- NADH + H+ + (2E)-Dodecenoyl-[acp] => NAD + Dodecanoyl-ACP in the cytosol. Dodecanoyl-[acyl-carrier protein]:malonyl-CoA (EC 1.3.1.9), encoded by GAPFILLING.
- NADH + H+ + (2E)-Octenoyl-[acp] => NAD + Octanoyl-ACP in the cytosol. Octanoyl-[acyl-carrier protein]:malonyl-CoA (EC 1.3.1.9), encoded by GAPFILLING.
- NADPH + H+ + But-2-enoyl-[acyl-carrier protein] => NADP + Butyryl-ACP in the cytosol. Butyryl-[acyl-carrier protein]:malonyl-CoA (EC 1.3.1.10), encoded by GAPFILLING.
- NADPH + H+ + (2E)-Decenoyl-[acp] => NADP + Decanoyl-ACP in the cytosol. Decanoyl-[acyl-carrier protein]:malonyl-CoA (EC 1.3.1.10), encoded by GAPFILLING.
- NADPH + H+ + (2E)-Hexenoyl-[acp] => NADP + Hexanoyl-ACP in the cytosol. Hexanoyl-[acyl-carrier protein]:oxoacyl- and enoyl-reducing and (EC 1.3.1.10), encoded by GAPFILLING.
- Maltose + Amylotriose <=> D-Glucose + Maltotetraose in the cytosol. Amylomaltase (maltotriose) (EC 2.4.1.25, 2.4.1.8, 3.2.1.20), encoded by peg.4008.
- Maltose + Maltotetraose <=> D-Glucose + Maltopentaose in the cytosol. Amylomaltase (maltotetraose) (EC 2.4.1.25, 2.4.1.8, 3.2.1.20), encoded by peg.4008.
- Maltose + Maltopentaose <=> D-Glucose + Maltohexaose in the cytosol. Amylomaltase (maltopentaose) (EC 2.4.1.25, 2.4.1.8, 3.2.1.20), encoded by peg.4008.
- Maltose + Maltohexaose <=> D-Glucose + Maltoheptaose in the cytosol. Amylomaltase (maltohexaose) (EC 2.4.1.25), encoded by peg.4008.
- H2O + ATP + Selenide <=> Phosphate + AMP + 2 H+ + Selenophosphate in the cytosol. ATP:selenide, water phosphotransferase (EC 2.7.9.3), encoded by peg.814.
- NADPH + H+ + 2,5-diketo-D-gluconate <=> NADP + 2-Dehydro-L-gulonate in the cytosol. 2,5-diketo-D-gluconate reductase (EC 1.1.1.-, 1.1.1.274), encoded by peg.2347.
- ATP => PPi + cAMP in the cytosol. ATP pyrophosphate-lyase (cyclizing) (EC 4.6.1.1), encoded by (peg.5118) or (peg.5153).
- H2O [cytosol] + ATP [cytosol] + Ca2+ [extracellular] => ADP [cytosol] + Phosphate [cytosol] + Ca2+ [cytosol] + H+ [cytosol]. calcium transport via ABC system (EC 3.6.3.-), encoded by AUTOCOMPLETION.
- H2O [cytosol] + ATP [cytosol] + 2 Citrate [extracellular] + fe3 [extracellular] => ADP [cytosol] + Phosphate [cytosol] + H+ [cytosol] + 2 Citrate [cytosol] + fe3 [cytosol]. iron (III) dicitrate transport via ABC system, encoded by (peg.4552) or (peg.858).
- H+ [cytosol] + Citrate [cytosol] => H+ [extracellular] + Citrate [extracellular]. citrate uptake (EC 2.A.1.6.-), encoded by peg.147 and peg.2037.
- Zn2+ [cytosol] + H+ [extracellular] + K+ [extracellular] <=> Zn2+ [extracellular] + H+ [cytosol] + K+ [cytosol]. ZN2t4, encoded by peg.26.
- H2O [cytosol] + ATP [cytosol] + Zn2+ [extracellular] => ADP [cytosol] + Phosphate [cytosol] + Zn2+ [cytosol] + H+ [cytosol]. Zinc-ABC transport (EC 3.A.1.15.-, 7.2.2.s), encoded by peg.117 and peg.118 and peg.120.
- H2O [cytosol] + ATP [cytosol] + D-Ribose [cytosol] => ADP [cytosol] + Phosphate [cytosol] + H+ [cytosol] + D-Ribose [extracellular]. D-ribose transport out via ABC system (EC 3.A.1.2.-), encoded by peg.2432 and peg.2433 and peg.2434 and peg.2437.
- H2O [cytosol] + ATP [cytosol] + D-Ribose [extracellular] => ADP [cytosol] + Phosphate [cytosol] + H+ [cytosol] + D-Ribose [cytosol]. D-Ribose ABC transport (EC 3.6.3.17), encoded by peg.2432 and peg.2433 and peg.2434 and peg.2437.
- Phosphate + H+ + Glycogen <=> Glucose-1-phosphate + glycogen(n-1) in the cytosol. cpd00155 phosphorylase, encoded by peg.4972.
- ADPglucose + glycogen(n-1) <=> ADP + Glycogen in the cytosol. glycogen synthase (ADPGlc) (EC 2.4.1.21), encoded by peg.4006.
- H2O [cytosol] + ATP [cytosol] + Cu2+ [extracellular] => ADP [cytosol] + Phosphate [cytosol] + Cu2+ [cytosol] + H+ [cytosol]. Copper transport via ABC system, encoded by (peg.41) or (peg.4207) or (peg.5070) or (peg.5532 and peg.5533) or (peg.579).
- H2O [cytosol] + ATP [cytosol] + Cu2+ [cytosol] => ADP [cytosol] + Phosphate [cytosol] + Cu2+ [extracellular] + H+ [cytosol]. Copper export via ATPase (EC 3.6.3.-, 3.6.3.4, 3.A.3.-.-), encoded by (peg.41) or (peg.4207) or (peg.5070) or (peg.5532 and peg.5533) or (peg.579).